Amino acids and related molecules in Cereibacter sphaeroides ATCC 17029
Subsystem of Rhodobacter sphaeroides ATCC 17029 (jmcamza/biotech-strains-gems), a genome-scale metabolic model of Cereibacter sphaeroides ATCC 17029. It holds 9 reactions and 8 genes.
The model file names no subsystems; reactions are grouped by the subsystem or pathway that their identifiers have in BiGG, VMH, KEGG or MetaCyc, so a group may be only a fragment of its pathway.

1. Acetylornithine deacetylase (ACODA_1), EC 3.5.1.14, 3.5.1.16
   N2-Acetyl-L-ornithine + H2O => Acetate + L Ornithine  (cytosol)
   Genes: WP_011840336.1

2. Ornithine carbamoyltransferase (OCBT_1), EC 2.1.3.3
   Carbamoyl phosphate + L Ornithine <=> L-Citrulline + H+ + Phosphate  (cytosol)
   Genes: WP_002719162.1

3. Arginase (ARGN_1), EC 3.5.3.1
   L-Arginine + H2O => Urea + L Ornithine  (cytosol)
   Genes: WP_011840922.1

4. Dihydroxy acid dehydratase  2 3 dihydroxy 3 methylpentanoate (DHAD3)
   (R)-2,3-Dihydroxy-3-methylpentanoate => H2O + R 2 Oxo 3 methylpentanoate  (cytosol)
   Genes: WP_011841248.1

5. Isoleucine dehydrogenase (ILEDHr), EC 1.4.1.20, 1.4.1.9
   H2O + L-Isoleucine + Nicotinamide adenine dinucleotide <=> H+ + Nicotinamide adenine dinucleotide - reduced + Ammonium + R 2 Oxo 3 methylpentanoate  (cytosol)

6. Imidazoleglycerol phosphate dehydratase (IGPDH_1), EC 4.2.1.19
   D-erythro-1-(Imidazol-4-yl)glycerol 3-phosphate + H+ => H2O + 3-(Imidazol-4-yl)-2-oxopropyl phosphate  (cytosol)
   Genes: WP_002719406.1

7. Histidinol phosphate transaminase (HSTPTr), EC 2.6.1.9
   L-Glutamate + 3-(Imidazol-4-yl)-2-oxopropyl phosphate => 2-Oxoglutarate + H+ + L-Histidinol phosphate  (cytosol)
   Genes: WP_002719405.1 or WP_009564739.1

8. O succinylhomoserine lyase  methanethiol (SHSL3), EC 4.2.99.9
   O-Succinyl-L-homoserine + Methanethiol => H+ + L-Methionine + Succinate  (cytosol)

9. Tryptophanase  L cysteine (TRPAS1), EC 4.4.1.1, 4.4.1.28, 4.4.1.8
   L-Cysteine + H2O => H+ + Hydrogen sulfide + Ammonium + Pyruvate  (cytosol)
   Genes: WP_011841100.1